Path2Models BMID000000141406: genome-scale metabolic model of Wolbachia pipientis wMel
Generated automatically from KEGG and MetaCyc with the SuBliMinaL Toolbox for the Path2Models project (PMID 24180668). The file also holds 2437 placeholder transport steps without genes, one for each metabolite, which are not listed.

The model has 2734 reactions, 4813 metabolites and 2848 genes. Metabolites by compartment: intracellular 2390, extracellular 2390, biomass 33.
The model assigns no subsystems; reactions are grouped by the KEGG pathway of their KEGG reaction, so a group may be only a fragment of its pathway. Arrows are two-way because the pipeline did not curate directions.

Subsystems (reactions, genes):
- Reactions with no subsystem: 1321, 1771
- Purine metabolism: 94, 557
- Arginine and proline metabolism: 65, 43
- Pyrimidine metabolism: 57, 62
- Ubiquinone and other terpenoid-quinone biosynthesis: 46, 19
- Fatty acid biosynthesis: 43, 16
- Amino sugar and nucleotide sugar metabolism: 42, 47
- Glycerophospholipid metabolism: 41, 103
- Cysteine and methionine metabolism: 39, 29
- Glycine, serine and threonine metabolism: 37, 43
- Nicotinate and nicotinamide metabolism: 37, 25
- Carbon fixation pathways in prokaryotes: 36, 55
- Pentose phosphate pathway: 34, 29
- Glyoxylate and dicarboxylate metabolism: 34, 38
- Glycolysis / Gluconeogenesis: 32, 73
- Pyruvate metabolism: 32, 51
- Methane metabolism: 31, 36
- Tryptophan metabolism: 31, 11
- Alanine, aspartate and glutamate metabolism: 30, 51
- Lysine degradation: 30, 5
- One carbon pool by folate: 28, 18
- Fructose and mannose metabolism: 27, 30
- Tyrosine metabolism: 27, 41
- Aminoacyl-tRNA biosynthesis: 27, 73
- Terpenoid backbone biosynthesis: 27, 19
- Benzoate degradation: 27, 0
- Inositol phosphate metabolism: 26, 38
- Citrate cycle (TCA cycle): 25, 45
- Phenylpropanoid biosynthesis: 25, 5
- Aminobenzoate degradation: 25, 10
- Brassinosteroid biosynthesis: 25, 2
- Carbon fixation in photosynthetic organisms: 24, 46
- Porphyrin and chlorophyll metabolism: 24, 25
- Phenylalanine, tyrosine and tryptophan biosynthesis: 24, 3
- Butanoate metabolism: 23, 17
- Glutathione metabolism: 22, 64
- Primary bile acid biosynthesis: 22, 0
- Lysine biosynthesis: 21, 12
- Pantothenate and CoA biosynthesis: 21, 17
- Folate biosynthesis: 20, 7
- Starch and sucrose metabolism: 19, 16
- Phenylalanine metabolism: 18, 15
- Ascorbate and aldarate metabolism: 17, 6
- Nitrogen metabolism: 17, 33
- beta-Alanine metabolism: 17, 13
- Cyanoamino acid metabolism: 16, 9
- Valine, leucine and isoleucine biosynthesis: 16, 2
- Histidine metabolism: 16, 1
- Peptidoglycan biosynthesis: 15, 11
- Vitamin B6 metabolism: 15, 7
- Biosynthesis of unsaturated fatty acids: 14, 15
- Isoquinoline alkaloid biosynthesis: 14, 12
- Steroid biosynthesis: 14, 4
- Sulfur metabolism: 14, 3
- Propanoate metabolism: 13, 11
- Riboflavin metabolism: 13, 10
- Betalain biosynthesis: 13, 5
- Diterpenoid biosynthesis: 13, 3
- C5-Branched dibasic acid metabolism: 13, 0
- Streptomycin biosynthesis: 12, 9
- Valine, leucine and isoleucine degradation: 11, 13
- Glycerolipid metabolism: 11, 86
- Sphingolipid metabolism: 11, 11
- Taurine and hypotaurine metabolism: 10, 4
- Biotin metabolism: 10, 5
- Lipopolysaccharide biosynthesis: 10, 0
- Flavonoid biosynthesis: 10, 0
- Pentose and glucuronate interconversions: 9, 11
- Tropane, piperidine and pyridine alkaloid biosynthesis: 8, 2
- Galactose metabolism: 8, 13
- Penicillin and cephalosporin biosynthesis: 8, 0
- Styrene degradation: 8, 5
- Biosynthesis of ansamycins: 7, 3
- Monoterpenoid biosynthesis: 7, 0
- Stilbenoid, diarylheptanoid and gingerol biosynthesis: 7, 0
- Isoflavonoid biosynthesis: 7, 0
- D-Glutamine and D-glutamate metabolism: 6, 9
- Selenocompound metabolism: 6, 6
- Thiamine metabolism: 6, 3
- Toluene degradation: 6, 0
- Lipoic acid metabolism: 5, 3
- Polyketide sugar unit biosynthesis: 5, 1
- Fatty acid degradation: 5, 21
- Glucosinolate biosynthesis: 5, 2
- Polycyclic aromatic hydrocarbon degradation: 4, 1
- Zeatin biosynthesis: 4, 4
- Dioxin degradation: 4, 0
- Sesquiterpenoid and triterpenoid biosynthesis: 4, 0
- Nitrotoluene degradation: 4, 0
- D-Alanine metabolism: 3, 1
- Biosynthesis of siderophore group nonribosomal peptides: 3, 0
- Insect hormone biosynthesis: 3, 2
- Xylene degradation: 3, 0
- D-Arginine and D-ornithine metabolism: 3, 0
- Novobiocin biosynthesis: 2, 2
- Cutin, suberine and wax biosynthesis: 2, 0
- Synthesis and degradation of ketone bodies: 2, 3
- Exchange and demand reactions: 2, 0
- Steroid hormone biosynthesis: 2, 3
- Indole alkaloid biosynthesis: 2, 7
- Butirosin and neomycin biosynthesis: 1, 0
- Steroid degradation: 1, 1
- Biosynthesis of vancomycin group antibiotics: 1, 1
- Fatty acid elongation: 1, 2
- Glycosphingolipid biosynthesis - lacto and neolacto series: 1, 1
- Benzoxazinoid biosynthesis: 1, 0
- Carotenoid biosynthesis: 1, 0
- Chloroalkane and chloroalkene degradation: 1, 0
- alpha-Linolenic acid metabolism: 1, 22
- Arachidonic acid metabolism: 1, 1
- Ether lipid metabolism: 1, 1

Biomass reaction BIOMASS_REACTION: glycine + L-tyrosine zwitterion + L-aspartate(1-) + L-lysinium(1+) + L-threonine zwitterion + L-isoleucine zwitterion + L-leucine zwitterion + L-valine zwitterion + L-argininium(1+) + L-asparagine zwitterion + glutamate(1-) + L-glutamine zwitterion + L-proline + L-histidine zwitterion + L-alanine zwitterion + L-serine + L-cysteine zwitterion + L-methionine zwitterion + L-phenylalanine + L-tryptophan zwitterion + AMP + GMP(3-) + CMP + UMP(2-) + dAMP + dGMP(2-) + dCMP(2-) + dTMP + glycogen + ATP => ADP + phosphate + biomass